Transport in Saccharomyces cerevisiae S288C (part 33 of 40)
Subsystem of modelSCE_Inulinase (edkerk/pcSecYeastSpecies), a genome-scale metabolic model of Saccharomyces cerevisiae S288C. It holds 9745 reactions and 290 genes.
The model file names no subsystems; reactions are grouped by the subsystem or pathway that their identifiers have in BiGG, VMH, KEGG or MetaCyc, so a group may be only a fragment of its pathway.

7899. r_1217_5_fwd_complex_formation
   YPL265W_folding [cell envelope] -> r_1217_5_fwd_complex [cytoplasm]

7900. r_1217_5_rvs_complex_formation
   YPL265W_folding [cell envelope] -> r_1217_5_rvs_complex [cytoplasm]

7901. Importing YPL268W into n
   YPL268W_peptide [cytoplasm] -> YPL268W_peptide [nucleus]

7902. export YPL268W subunit from n
   YPL268W_subunit [nucleus] -> YPL268W_subunit [cytoplasm]

7903. Importing YPL271W into m
   YPL271W_peptide [cytoplasm] -> YPL271W_peptide [mitochondrion]

7904. export YPL271W subunit from m
   YPL271W_subunit [mitochondrion] -> YPL271W_subunit [cytoplasm]

7905. YPL274W_Post_translation_PSTA_sec_BIP_NEFS_complex
   15 H2O [cytoplasm] + 15 ATP [cytoplasm] + YPL274W_translocate_3 [cytoplasm] -> 15 H+ [cytoplasm] + 15 phosphate [cytoplasm] + 15 ADP [cytoplasm] + YPL274W [endoplasmic reticulum]

7906. YPL274W_M9_Survaliancecplx formation of misfoled protein_Yos9p_Hrd1p_Hrd3p
   8 Ubiquitin_for_Transfer [cytoplasm] + YPL274W_M9_misf_G5 [endoplasmic reticulum] -> 8 Ubiquitin [cytoplasm] + YPL274W_M9_misf_G6 [cytoplasm]

7907. YPL274W M9 ERAD sec Dsk2p Rad23p Png1p Uba1p complex
   YPL274W_M9_misf_G6 [cytoplasm] -> 4 N-acetyl-alpha-D-glucosamine 1-phosphate [cytoplasm] + 14 D-mannose [endoplasmic reticulum] + YPL274W_misfolding [cytoplasm]

7908. YPL274W_M8_COPII_common_ERGLA_Sec12p_Sar1p_Sec23p_Sec24p_Erv29p COPII formation
   YPL274W_M8_COP_coated [endoplasmic reticulum] -> YPL274W_M8_COP_coated [cytoplasm]

7909. YPL274W_M8_COPII_common_ERGLA_Ypt1p_Uso1p_bug1p_Bet3p_Bet5p_Trs20p_Trs23p_Trs31p_Trs33p COPII fusion
   H2O [cytoplasm] + GTP [cytoplasm] + YPL274W_M8_COP_coated [cytoplasm] -> H+ [cytoplasm] + phosphate [cytoplasm] + GDP [cytoplasm] + YPL274W_M8 [Golgi]

7910. YPL274W M8 GNG G4 mature LDSV Arf1p Sec3p Sec5p Sec6p Sec8p Sec10p Sec15p Exo70p Exo84p Sec4p Chc1p Clc1p
   H2O [cytoplasm] + GTP [cytoplasm] + YPL274W_M8_GNG_G4_mature [Golgi] -> H+ [cytoplasm] + phosphate [cytoplasm] + GDP [cytoplasm] + YPL274W_folding [cell envelope]

7911. r_1255_complex_formation
   YPL274W_folding [cell envelope] -> r_1255_complex [cytoplasm]

7912. r_1260_6_fwd_complex_formation
   YPL274W_folding [cell envelope] -> r_1260_6_fwd_complex [cytoplasm]

7913. r_1260_6_rvs_complex_formation
   YPL274W_folding [cell envelope] -> r_1260_6_rvs_complex [cytoplasm]

7914. Importing YPR001W into m
   YPR001W_peptide [cytoplasm] -> YPR001W_peptide [mitochondrion]

7915. export YPR001W subunit from m
   YPR001W_subunit [mitochondrion] -> YPR001W_subunit [cytoplasm]

7916. YPR003C_Post_translation_PSTA_sec_BIP_NEFS_complex
   19 H2O [cytoplasm] + 19 ATP [cytoplasm] + YPR003C_translocate_3 [cytoplasm] -> 19 H+ [cytoplasm] + 19 phosphate [cytoplasm] + 19 ADP [cytoplasm] + YPR003C [endoplasmic reticulum]

7917. YPR003C_ERADM_sec_Sbh1p_Sss1p_Ssh1p_Cdc48p_Ubx2p_Ufd1p_Npl4p_complex
   8 Ubiquitin_for_Transfer [cytoplasm] + YPR003C_misf_G5 [endoplasmic reticulum] -> 8 Ubiquitin [cytoplasm] + YPR003C_misf_G6 [cytoplasm]

7918. YPR003C_COPII_common_ERGLA_Sec12p_Sar1p_Sec23p_Sec24p_Erv29p COPII formation
   YPR003C_COP_coated [endoplasmic reticulum] -> YPR003C_COP_coated [cytoplasm]

7919. YPR003C_COPII_common_ERGLA_Ypt1p_Uso1p_bug1p_Bet3p_Bet5p_Trs20p_Trs23p_Trs31p_Trs33p COPII fusion
   H2O [cytoplasm] + GTP [cytoplasm] + YPR003C_COP_coated [cytoplasm] -> H+ [cytoplasm] + phosphate [cytoplasm] + GDP [cytoplasm] + YPR003C [Golgi]

7920. YPR003C mature GLER COPI formation Arf1p Gea1p Gea2p Rer1p Erd2p Cop1p Sec26p Sec27p Sec21p Ret2p Sec28p Ret3p
   2 H2O [cytoplasm] + 2 GTP [cytoplasm] + YPR003C_mature [Golgi] -> 2 H+ [cytoplasm] + 2 phosphate [cytoplasm] + 2 GDP [cytoplasm] + YPR003C_mature_COPI_G1 [cytoplasm]

7921. YPR003C mature GLER COPI uncoating and fission Rer1p Ret2p Cop1p Sec27p Sec21p Bet1p
   YPR003C_mature_COPI_G1 [cytoplasm] -> YPR003C_mature [endoplasmic reticulum]

7922. YPR003C_mature_GLER3_final demand
   YPR003C_mature [endoplasmic reticulum] -> YPR003C_folding [endoplasmic reticulum membrane]

7923. r_4329_fwd_complex_formation
   YPR003C_folding [endoplasmic reticulum membrane] -> r_4329_fwd_complex [cytoplasm]

7924. r_4329_rvs_complex_formation
   YPR003C_folding [endoplasmic reticulum membrane] -> r_4329_rvs_complex [cytoplasm]

7925. Importing YPR006C into m
   YPR006C_peptide [cytoplasm] -> YPR006C_peptide [mitochondrion]

7926. export YPR006C subunit from m
   YPR006C_subunit [mitochondrion] -> YPR006C_subunit [cytoplasm]

7927. Importing YPR011C into m
   YPR011C_peptide [cytoplasm] -> YPR011C_peptide [mitochondrion]

7928. export YPR011C subunit from m
   YPR011C_subunit [mitochondrion] -> YPR011C_subunit [cytoplasm]

7929. Importing YPR020W into m
   YPR020W_peptide [cytoplasm] -> YPR020W_peptide [mitochondrion]

7930. export YPR020W subunit from m
   YPR020W_subunit [mitochondrion] -> YPR020W_subunit [cytoplasm]

7931. Importing YPR021C into m
   YPR021C_peptide [cytoplasm] -> YPR021C_peptide [mitochondrion]

7932. export YPR021C subunit from m
   YPR021C_subunit [mitochondrion] -> YPR021C_subunit [cytoplasm]

7933. YPR026W Signal peptidase
   H2O [cytoplasm] + YPR026W_translocate_3 [cytoplasm] -> YPR026W [endoplasmic reticulum] + YPR026W_sp [endoplasmic reticulum]

7934. YPR026W_export sp to cytosol
   YPR026W_sp [endoplasmic reticulum] -> YPR026W_sp [cytoplasm]

7935. YPR026W_M9_Survaliancecplx formation of misfoled protein_Yos9p_Hrd1p_Hrd3p
   8 Ubiquitin_for_Transfer [cytoplasm] + YPR026W_M9_misf_G5 [endoplasmic reticulum] -> 8 Ubiquitin [cytoplasm] + YPR026W_M9_misf_G6 [cytoplasm]

7936. YPR026W M9 ERAD sec Dsk2p Rad23p Png1p Uba1p complex
   YPR026W_M9_misf_G6 [cytoplasm] -> 56 N-acetyl-alpha-D-glucosamine 1-phosphate [cytoplasm] + 196 D-mannose [endoplasmic reticulum] + YPR026W_misfolding [cytoplasm]

7937. YPR026W_M8_COPII_common_ERGLA_Sec12p_Sar1p_Sec23p_Sec24p_Erv29p COPII formation
   YPR026W_M8_COP_coated [endoplasmic reticulum] -> YPR026W_M8_COP_coated [cytoplasm]

7938. YPR026W_M8_COPII_common_ERGLA_Ypt1p_Uso1p_bug1p_Bet3p_Bet5p_Trs20p_Trs23p_Trs31p_Trs33p COPII fusion
   H2O [cytoplasm] + GTP [cytoplasm] + YPR026W_M8_COP_coated [cytoplasm] -> H+ [cytoplasm] + phosphate [cytoplasm] + GDP [cytoplasm] + YPR026W_M8 [Golgi]

7939. YPR026W M8 GNG G4 mature LDSV Arf1p Sec3p Sec5p Sec6p Sec8p Sec10p Sec15p Exo70p Exo84p Sec4p Chc1p Clc1p
   H2O [cytoplasm] + GTP [cytoplasm] + YPR026W_M8_GNG_G4_mature [Golgi] -> H+ [cytoplasm] + phosphate [cytoplasm] + GDP [cytoplasm] + YPR026W_folding [cell envelope]

7940. r_0193_1_complex_formation
   YPR026W_folding [cell envelope] -> r_0193_1_complex [cytoplasm]

7941. YPR036W_Post_translation_PSTA_sec_BIP_NEFS_complex
   12 H2O [cytoplasm] + 12 ATP [cytoplasm] + YPR036W_translocate_3 [cytoplasm] -> 12 H+ [cytoplasm] + 12 phosphate [cytoplasm] + 12 ADP [cytoplasm] + YPR036W [endoplasmic reticulum]

7942. YPR036W_Survaliancecplx formation of misfoled protein_Yos9p_Hrd1p_Hrd3p
   8 Ubiquitin_for_Transfer [cytoplasm] + YPR036W_misf_G5 [endoplasmic reticulum] -> 8 Ubiquitin [cytoplasm] + YPR036W_misf_G6 [cytoplasm]

7943. YPR036W_COPII_common_ERGLA_Sec12p_Sar1p_Sec23p_Sec24p_Erv29p COPII formation
   YPR036W_COP_coated [endoplasmic reticulum] -> YPR036W_COP_coated [cytoplasm]

7944. YPR036W_COPII_common_ERGLA_Ypt1p_Uso1p_bug1p_Bet3p_Bet5p_Trs20p_Trs23p_Trs31p_Trs33p COPII fusion
   H2O [cytoplasm] + GTP [cytoplasm] + YPR036W_COP_coated [cytoplasm] -> H+ [cytoplasm] + phosphate [cytoplasm] + GDP [cytoplasm] + YPR036W [Golgi]

7945. YPR036W_mature_Direct vacuol transit pathway_Apl6p_Aps3p_Apm3p_Apl5p_Vam3p_Clc1p_Chc1p_Arf1p_Swa2p_Vps1p
   4 H2O [cytoplasm] + 4 GTP [cytoplasm] + YPR036W_mature [Golgi] -> 4 H+ [cytoplasm] + 4 phosphate [cytoplasm] + 4 GDP [cytoplasm] + YPR036W_folding [vacuolar membrane]

7946. Importing YPR047W into m
   YPR047W_peptide [cytoplasm] -> YPR047W_peptide [mitochondrion]

7947. export YPR047W subunit from m
   YPR047W_subunit [mitochondrion] -> YPR047W_subunit [cytoplasm]

7948. Importing YPR058W into m
   YPR058W_peptide [cytoplasm] -> YPR058W_peptide [mitochondrion]

7949. export YPR058W subunit from m
   YPR058W_subunit [mitochondrion] -> YPR058W_subunit [cytoplasm]

7950. Importing YPR060C into n
   YPR060C_peptide [cytoplasm] -> YPR060C_peptide [nucleus]

7951. export YPR060C subunit from n
   YPR060C_subunit [nucleus] -> YPR060C_subunit [cytoplasm]

7952. Importing YPR062W into n
   YPR062W_peptide [cytoplasm] -> YPR062W_peptide [nucleus]

7953. export YPR062W subunit from n
   YPR062W_subunit [nucleus] -> YPR062W_subunit [cytoplasm]

7954. Importing YPR069C into n
   YPR069C_peptide [cytoplasm] -> YPR069C_peptide [nucleus]

7955. export YPR069C subunit from n
   YPR069C_subunit [nucleus] -> YPR069C_subunit [cytoplasm]

7956. Importing YPR113W into m
   YPR113W_peptide [cytoplasm] -> YPR113W_peptide [mitochondrion]

7957. export YPR113W subunit from m
   YPR113W_subunit [mitochondrion] -> YPR113W_subunit [cytoplasm]

7958. YPR121W Signal peptidase
   H2O [cytoplasm] + YPR121W_translocate_3 [cytoplasm] -> YPR121W [endoplasmic reticulum] + YPR121W_sp [endoplasmic reticulum]

7959. YPR121W_export sp to cytosol
   YPR121W_sp [endoplasmic reticulum] -> YPR121W_sp [cytoplasm]

7960. YPR121W_Survaliancecplx formation of misfoled protein_Yos9p_Hrd1p_Hrd3p
   8 Ubiquitin_for_Transfer [cytoplasm] + YPR121W_misf_G5 [endoplasmic reticulum] -> 8 Ubiquitin [cytoplasm] + YPR121W_misf_G6 [cytoplasm]

7961. YPR121W_COPII_common_ERGLA_Sec12p_Sar1p_Sec23p_Sec24p_Erv29p COPII formation
   YPR121W_COP_coated [endoplasmic reticulum] -> YPR121W_COP_coated [cytoplasm]

7962. YPR121W_COPII_common_ERGLA_Ypt1p_Uso1p_bug1p_Bet3p_Bet5p_Trs20p_Trs23p_Trs31p_Trs33p COPII fusion
   H2O [cytoplasm] + GTP [cytoplasm] + YPR121W_COP_coated [cytoplasm] -> H+ [cytoplasm] + phosphate [cytoplasm] + GDP [cytoplasm] + YPR121W [Golgi]

7963. YPR121W mature HDSVI Arf1p Pep12p Swa2p Chc1p Clc1p Apl4p Apl2p Apm1p Aps1p
   H2O [cytoplasm] + GTP [cytoplasm] + YPR121W_mature [Golgi] -> H+ [cytoplasm] + phosphate [cytoplasm] + GDP [cytoplasm] + YPR121W_mature [cell envelope]

7964. YPR121W mature HDSVII Vps1p Chc1p Clc1p
   H2O [cytoplasm] + GTP [cytoplasm] + YPR121W_mature [cell envelope] -> H+ [cytoplasm] + phosphate [cytoplasm] + GDP [cytoplasm] + YPR121W_folding [extracellular]

7965. r_0561_3_complex_formation
   YPR121W_folding [extracellular] -> r_0561_3_complex [cytoplasm]

7966. r_0903_3_complex_formation
   YPR121W_folding [extracellular] -> r_0903_3_complex [cytoplasm]

7967. YPR138C Signal peptidase
   H2O [cytoplasm] + YPR138C_translocate_3 [cytoplasm] -> YPR138C [endoplasmic reticulum] + YPR138C_sp [endoplasmic reticulum]

7968. YPR138C_export sp to cytosol
   YPR138C_sp [endoplasmic reticulum] -> YPR138C_sp [cytoplasm]

7969. YPR138C_Survaliancecplx formation of misfoled protein_Yos9p_Hrd1p_Hrd3p
   8 Ubiquitin_for_Transfer [cytoplasm] + YPR138C_misf_G5 [endoplasmic reticulum] -> 8 Ubiquitin [cytoplasm] + YPR138C_misf_G6 [cytoplasm]

7970. YPR138C_COPII_common_ERGLA_Sec12p_Sar1p_Sec23p_Sec24p_Erv29p COPII formation
   YPR138C_COP_coated [endoplasmic reticulum] -> YPR138C_COP_coated [cytoplasm]

7971. YPR138C_COPII_common_ERGLA_Ypt1p_Uso1p_bug1p_Bet3p_Bet5p_Trs20p_Trs23p_Trs31p_Trs33p COPII fusion
   H2O [cytoplasm] + GTP [cytoplasm] + YPR138C_COP_coated [cytoplasm] -> H+ [cytoplasm] + phosphate [cytoplasm] + GDP [cytoplasm] + YPR138C [Golgi]

7972. YPR138C mature LDSV Arf1p Sec3p Sec5p Sec6p Sec8p Sec10p Sec15p Exo70p Exo84p Sec4p Chc1p Clc1p
   H2O [cytoplasm] + GTP [cytoplasm] + YPR138C_mature [Golgi] -> H+ [cytoplasm] + phosphate [cytoplasm] + GDP [cytoplasm] + YPR138C_folding [cell envelope]

7973. r_1115_4_fwd_complex_formation
   YPR138C_folding [cell envelope] -> r_1115_4_fwd_complex [cytoplasm]

7974. r_1115_4_rvs_complex_formation
   YPR138C_folding [cell envelope] -> r_1115_4_rvs_complex [cytoplasm]

7975. YPR139C Signal peptidase
   H2O [cytoplasm] + YPR139C_translocate_3 [cytoplasm] -> YPR139C [endoplasmic reticulum] + YPR139C_sp [endoplasmic reticulum]

7976. YPR139C_export sp to cytosol
   YPR139C_sp [endoplasmic reticulum] -> YPR139C_sp [cytoplasm]

7977. YPR139C_M9_Survaliancecplx formation of misfoled protein_Yos9p_Hrd1p_Hrd3p
   8 Ubiquitin_for_Transfer [cytoplasm] + YPR139C_M9_misf_G5 [endoplasmic reticulum] -> 8 Ubiquitin [cytoplasm] + YPR139C_M9_misf_G6 [cytoplasm]

7978. YPR139C M9 ERAD sec Dsk2p Rad23p Png1p Uba1p complex
   YPR139C_M9_misf_G6 [cytoplasm] -> 2 N-acetyl-alpha-D-glucosamine 1-phosphate [cytoplasm] + 7 D-mannose [endoplasmic reticulum] + YPR139C_misfolding [cytoplasm]

7979. YPR139C_M8_COPII_common_ERGLA_Sec12p_Sar1p_Sec23p_Sec24p_Erv29p COPII formation
   YPR139C_M8_COP_coated [endoplasmic reticulum] -> YPR139C_M8_COP_coated [cytoplasm]

7980. YPR139C_M8_COPII_common_ERGLA_Ypt1p_Uso1p_bug1p_Bet3p_Bet5p_Trs20p_Trs23p_Trs31p_Trs33p COPII fusion
   H2O [cytoplasm] + GTP [cytoplasm] + YPR139C_M8_COP_coated [cytoplasm] -> H+ [cytoplasm] + phosphate [cytoplasm] + GDP [cytoplasm] + YPR139C_M8 [Golgi]

7981. YPR139C M8 GNG G4 mature transportFromGolgiToOthercompartment
   YPR139C_M8_GNG_G4_mature [Golgi] -> YPR139C_folding [cytoplasm]

7982. Importing YPR140W into m
   YPR140W_peptide [cytoplasm] -> YPR140W_peptide [mitochondrion]

7983. export YPR140W subunit from m
   YPR140W_subunit [mitochondrion] -> YPR140W_subunit [cytoplasm]

7984. YPR156C_Post_translation_PSTA_sec_BIP_NEFS_complex
   16 H2O [cytoplasm] + 16 ATP [cytoplasm] + YPR156C_translocate_3 [cytoplasm] -> 16 H+ [cytoplasm] + 16 phosphate [cytoplasm] + 16 ADP [cytoplasm] + YPR156C [endoplasmic reticulum]

7985. YPR156C_Survaliancecplx formation of misfoled protein_Yos9p_Hrd1p_Hrd3p
   8 Ubiquitin_for_Transfer [cytoplasm] + YPR156C_misf_G5 [endoplasmic reticulum] -> 8 Ubiquitin [cytoplasm] + YPR156C_misf_G6 [cytoplasm]

7986. YPR156C_COPII_common_ERGLA_Sec12p_Sar1p_Sec23p_Sec24p_Erv29p COPII formation
   YPR156C_COP_coated [endoplasmic reticulum] -> YPR156C_COP_coated [cytoplasm]

7987. YPR156C_COPII_common_ERGLA_Ypt1p_Uso1p_bug1p_Bet3p_Bet5p_Trs20p_Trs23p_Trs31p_Trs33p COPII fusion
   H2O [cytoplasm] + GTP [cytoplasm] + YPR156C_COP_coated [cytoplasm] -> H+ [cytoplasm] + phosphate [cytoplasm] + GDP [cytoplasm] + YPR156C [Golgi]

7988. YPR156C mature LDSV Arf1p Sec3p Sec5p Sec6p Sec8p Sec10p Sec15p Exo70p Exo84p Sec4p Chc1p Clc1p
   H2O [cytoplasm] + GTP [cytoplasm] + YPR156C_mature [Golgi] -> H+ [cytoplasm] + phosphate [cytoplasm] + GDP [cytoplasm] + YPR156C_folding [cell envelope]

7989. r_1262_4_fwd_complex_formation
   YPR156C_folding [cell envelope] -> r_1262_4_fwd_complex [cytoplasm]

7990. r_1262_4_rvs_complex_formation
   YPR156C_folding [cell envelope] -> r_1262_4_rvs_complex [cytoplasm]

7991. r_1263_4_fwd_complex_formation
   YPR156C_folding [cell envelope] -> r_1263_4_fwd_complex [cytoplasm]

7992. r_1263_4_rvs_complex_formation
   YPR156C_folding [cell envelope] -> r_1263_4_rvs_complex [cytoplasm]

7993. YPR159W Signal peptidase
   H2O [cytoplasm] + YPR159W_translocate_3 [cytoplasm] -> YPR159W [endoplasmic reticulum] + YPR159W_sp [endoplasmic reticulum]

7994. YPR159W_export sp to cytosol
   YPR159W_sp [endoplasmic reticulum] -> YPR159W_sp [cytoplasm]

7995. YPR159W_M9_Survaliancecplx formation of misfoled protein_Yos9p_Hrd1p_Hrd3p
   8 Ubiquitin_for_Transfer [cytoplasm] + YPR159W_M9_misf_G5 [endoplasmic reticulum] -> 8 Ubiquitin [cytoplasm] + YPR159W_M9_misf_G6 [cytoplasm]

7996. YPR159W M9 ERAD sec Dsk2p Rad23p Png1p Uba1p complex
   YPR159W_M9_misf_G6 [cytoplasm] -> 10 N-acetyl-alpha-D-glucosamine 1-phosphate [cytoplasm] + 35 D-mannose [endoplasmic reticulum] + YPR159W_misfolding [cytoplasm]

7997. YPR159W_M8_COPII_common_ERGLA_Sec12p_Sar1p_Sec23p_Sec24p_Erv29p COPII formation
   YPR159W_M8_COP_coated [endoplasmic reticulum] -> YPR159W_M8_COP_coated [cytoplasm]

7998. YPR159W_M8_COPII_common_ERGLA_Ypt1p_Uso1p_bug1p_Bet3p_Bet5p_Trs20p_Trs23p_Trs31p_Trs33p COPII fusion
   H2O [cytoplasm] + GTP [cytoplasm] + YPR159W_M8_COP_coated [cytoplasm] -> H+ [cytoplasm] + phosphate [cytoplasm] + GDP [cytoplasm] + YPR159W_M8 [Golgi]

7999. YPR159W M8 GNG G4 mature LDSV Arf1p Sec3p Sec5p Sec6p Sec8p Sec10p Sec15p Exo70p Exo84p Sec4p Chc1p Clc1p
   H2O [cytoplasm] + GTP [cytoplasm] + YPR159W_M8_GNG_G4_mature [Golgi] -> H+ [cytoplasm] + phosphate [cytoplasm] + GDP [cytoplasm] + YPR159W_folding [cell envelope]

8000. r_0006_2_complex_formation
   YPR159W_folding [cell envelope] -> r_0006_2_complex [cytoplasm]

8001. YPR183W_Post_translation_PSTA_sec_BIP_NEFS_complex
   7 H2O [cytoplasm] + 7 ATP [cytoplasm] + YPR183W_translocate_3 [cytoplasm] -> 7 H+ [cytoplasm] + 7 phosphate [cytoplasm] + 7 ADP [cytoplasm] + YPR183W [endoplasmic reticulum]

8002. YPR183W_ERADM_sec_Sbh1p_Sss1p_Ssh1p_Cdc48p_Ubx2p_Ufd1p_Npl4p_complex
   8 Ubiquitin_for_Transfer [cytoplasm] + YPR183W_misf_G5 [endoplasmic reticulum] -> 8 Ubiquitin [cytoplasm] + YPR183W_misf_G6 [cytoplasm]

8003. YPR183W_COPII_common_ERGLA_Sec12p_Sar1p_Sec23p_Sec24p_Erv29p COPII formation
   YPR183W_COP_coated [endoplasmic reticulum] -> YPR183W_COP_coated [cytoplasm]

8004. YPR183W_COPII_common_ERGLA_Ypt1p_Uso1p_bug1p_Bet3p_Bet5p_Trs20p_Trs23p_Trs31p_Trs33p COPII fusion
   H2O [cytoplasm] + GTP [cytoplasm] + YPR183W_COP_coated [cytoplasm] -> H+ [cytoplasm] + phosphate [cytoplasm] + GDP [cytoplasm] + YPR183W [Golgi]

8005. YPR183W mature GLER COPI formation Arf1p Gea1p Gea2p Rer1p Erd2p Cop1p Sec26p Sec27p Sec21p Ret2p Sec28p Ret3p
   2 H2O [cytoplasm] + 2 GTP [cytoplasm] + YPR183W_mature [Golgi] -> 2 H+ [cytoplasm] + 2 phosphate [cytoplasm] + 2 GDP [cytoplasm] + YPR183W_mature_COPI_G1 [cytoplasm]

8006. YPR183W mature GLER COPI uncoating and fission Rer1p Ret2p Cop1p Sec27p Sec21p Bet1p
   YPR183W_mature_COPI_G1 [cytoplasm] -> YPR183W_mature [endoplasmic reticulum]

8007. YPR183W_mature_GLER3_final demand
   YPR183W_mature [endoplasmic reticulum] -> YPR183W_folding [endoplasmic reticulum membrane]

8008. r_0361_complex_formation
   YPR183W_folding [endoplasmic reticulum membrane] -> r_0361_complex [cytoplasm]

8009. Importing YPR191W into m
   YPR191W_peptide [cytoplasm] -> YPR191W_peptide [mitochondrion]

8010. export YPR191W subunit from m
   YPR191W_subunit [mitochondrion] -> YPR191W_subunit [cytoplasm]

8011. YPR192W_Post_translation_PSTA_sec_BIP_NEFS_complex
   8 H2O [cytoplasm] + 8 ATP [cytoplasm] + YPR192W_translocate_3 [cytoplasm] -> 8 H+ [cytoplasm] + 8 phosphate [cytoplasm] + 8 ADP [cytoplasm] + YPR192W [endoplasmic reticulum]

8012. YPR192W_ERADM_sec_Sbh1p_Sss1p_Ssh1p_Cdc48p_Ubx2p_Ufd1p_Npl4p_complex
   8 Ubiquitin_for_Transfer [cytoplasm] + YPR192W_misf_G5 [endoplasmic reticulum] -> 8 Ubiquitin [cytoplasm] + YPR192W_misf_G6 [cytoplasm]

8013. YPR192W_COPII_common_ERGLA_Sec12p_Sar1p_Sec23p_Sec24p_Erv29p COPII formation
   YPR192W_COP_coated [endoplasmic reticulum] -> YPR192W_COP_coated [cytoplasm]

8014. YPR192W_COPII_common_ERGLA_Ypt1p_Uso1p_bug1p_Bet3p_Bet5p_Trs20p_Trs23p_Trs31p_Trs33p COPII fusion
   H2O [cytoplasm] + GTP [cytoplasm] + YPR192W_COP_coated [cytoplasm] -> H+ [cytoplasm] + phosphate [cytoplasm] + GDP [cytoplasm] + YPR192W [Golgi]

8015. YPR192W mature GLER COPI formation Arf1p Gea1p Gea2p Rer1p Erd2p Cop1p Sec26p Sec27p Sec21p Ret2p Sec28p Ret3p
   2 H2O [cytoplasm] + 2 GTP [cytoplasm] + YPR192W_mature [Golgi] -> 2 H+ [cytoplasm] + 2 phosphate [cytoplasm] + 2 GDP [cytoplasm] + YPR192W_mature_COPI_G1 [cytoplasm]

8016. YPR192W mature GLER COPI uncoating and fission Rer1p Ret2p Cop1p Sec27p Sec21p Bet1p
   YPR192W_mature_COPI_G1 [cytoplasm] -> YPR192W_mature [endoplasmic reticulum]

8017. YPR192W_mature_GLER3_final demand
   YPR192W_mature [endoplasmic reticulum] -> YPR192W_folding [endoplasmic reticulum membrane]

8018. r_1277_2_fwd_complex_formation
   YPR192W_folding [endoplasmic reticulum membrane] -> r_1277_2_fwd_complex [cytoplasm]

8019. r_1277_2_rvs_complex_formation
   YPR192W_folding [endoplasmic reticulum membrane] -> r_1277_2_rvs_complex [cytoplasm]

8020. r_2094_2_fwd_complex_formation
   YPR192W_folding [endoplasmic reticulum membrane] -> r_2094_2_fwd_complex [cytoplasm]

8021. r_2094_2_rvs_complex_formation
   YPR192W_folding [endoplasmic reticulum membrane] -> r_2094_2_rvs_complex [cytoplasm]

8022. r_3526_2_fwd_complex_formation
   YPR192W_folding [endoplasmic reticulum membrane] -> r_3526_2_fwd_complex [cytoplasm]

8023. r_3526_2_rvs_complex_formation
   YPR192W_folding [endoplasmic reticulum membrane] -> r_3526_2_rvs_complex [cytoplasm]

8024. r_3604_3_fwd_complex_formation
   YPR192W_folding [endoplasmic reticulum membrane] -> r_3604_3_fwd_complex [cytoplasm]

8025. r_3604_3_rvs_complex_formation
   YPR192W_folding [endoplasmic reticulum membrane] -> r_3604_3_rvs_complex [cytoplasm]

8026. sec_SRPC_complex_formation
   YDL092W_folding [nucleus] + YKL122C_folding [nucleus] + YPR088C_folding [cytoplasm] + YML105C_folding [cytoplasm] + YPL243W_folding [nucleus] + YPL210C_folding [endoplasmic reticulum] -> sec_SRPC_complex [endoplasmic reticulum membrane]

8027. sec_Dsk2p_Rad23p_Png1p_Uba1p_complex_formation
   4 YMR276W_folding [nucleus] + YEL037C_folding [cytoplasm] + YPL096W_folding [cytoplasm] + 2 YKL210W_folding [cytoplasm] -> sec_Dsk2p_Rad23p_Png1p_Uba1p_complex [cytoplasm]

8028. sec_Dsk2p_Rad23p_Uba1p_complex_formation
   4 YMR276W_folding [nucleus] + YEL037C_folding [cytoplasm] + 2 YKL210W_folding [cytoplasm] -> sec_Dsk2p_Rad23p_Uba1p_complex [cytoplasm]

8029. YAL007C Signal peptidase
   H2O [cytoplasm] + YAL007C_translocate_3 [cytoplasm] -> YAL007C [endoplasmic reticulum] + YAL007C_sp [endoplasmic reticulum]

8030. YAL007C_export sp to cytosol
   YAL007C_sp [endoplasmic reticulum] -> YAL007C_sp [cytoplasm]

8031. YAL007C_ERADM_sec_Sbh1p_Sss1p_Ssh1p_Cdc48p_Ubx2p_Ufd1p_Npl4p_complex
   8 Ubiquitin_for_Transfer [cytoplasm] + YAL007C_misf_G5 [endoplasmic reticulum] -> 8 Ubiquitin [cytoplasm] + YAL007C_misf_G6 [cytoplasm]

8032. YAL007C_COPII_common_ERGLA_Sec12p_Sar1p_Sec23p_Sec24p_Erv29p COPII formation
   YAL007C_COP_coated [endoplasmic reticulum] -> YAL007C_COP_coated [cytoplasm]

8033. YAL007C_COPII_common_ERGLA_Ypt1p_Uso1p_bug1p_Bet3p_Bet5p_Trs20p_Trs23p_Trs31p_Trs33p COPII fusion
   H2O [cytoplasm] + GTP [cytoplasm] + YAL007C_COP_coated [cytoplasm] -> H+ [cytoplasm] + phosphate [cytoplasm] + GDP [cytoplasm] + YAL007C [Golgi]

8034. YAL007C mature GLER COPI formation Arf1p Gea1p Gea2p Rer1p Erd2p Cop1p Sec26p Sec27p Sec21p Ret2p Sec28p Ret3p
   2 H2O [cytoplasm] + 2 GTP [cytoplasm] + YAL007C_mature [Golgi] -> 2 H+ [cytoplasm] + 2 phosphate [cytoplasm] + 2 GDP [cytoplasm] + YAL007C_mature_COPI_G1 [cytoplasm]

8035. YAL007C mature GLER COPI uncoating and fission Rer1p Ret2p Cop1p Sec27p Sec21p Bet1p
   YAL007C_mature_COPI_G1 [cytoplasm] -> YAL007C_mature [endoplasmic reticulum]

8036. YAL007C_mature_GLER3_final demand
   YAL007C_mature [endoplasmic reticulum] -> YAL007C_folding [endoplasmic reticulum membrane]

8037. YAR002C_A Signal peptidase
   H2O [cytoplasm] + YAR002C_A_translocate_3 [cytoplasm] -> YAR002C_A [endoplasmic reticulum] + YAR002C_A_sp [endoplasmic reticulum]

8038. YAR002C_A_export sp to cytosol
   YAR002C_A_sp [endoplasmic reticulum] -> YAR002C_A_sp [cytoplasm]

8039. YAR002C_A_ERADM_sec_Sbh1p_Sss1p_Ssh1p_Cdc48p_Ubx2p_Ufd1p_Npl4p_complex
   8 Ubiquitin_for_Transfer [cytoplasm] + YAR002C_A_misf_G5 [endoplasmic reticulum] -> 8 Ubiquitin [cytoplasm] + YAR002C_A_misf_G6 [cytoplasm]

8040. YAR002C_A_COPII_common_ERGLA_Sec12p_Sar1p_Sec23p_Sec24p_Erv29p COPII formation
   YAR002C_A_COP_coated [endoplasmic reticulum] -> YAR002C_A_COP_coated [cytoplasm]

8041. YAR002C_A_COPII_common_ERGLA_Ypt1p_Uso1p_bug1p_Bet3p_Bet5p_Trs20p_Trs23p_Trs31p_Trs33p COPII fusion
   H2O [cytoplasm] + GTP [cytoplasm] + YAR002C_A_COP_coated [cytoplasm] -> H+ [cytoplasm] + phosphate [cytoplasm] + GDP [cytoplasm] + YAR002C_A [Golgi]

8042. YAR002C A mature GLER COPI formation Arf1p Gea1p Gea2p Rer1p Erd2p Cop1p Sec26p Sec27p Sec21p Ret2p Sec28p Ret3p
   2 H2O [cytoplasm] + 2 GTP [cytoplasm] + YAR002C_A_mature [Golgi] -> 2 H+ [cytoplasm] + 2 phosphate [cytoplasm] + 2 GDP [cytoplasm] + YAR002C_A_mature_COPI_G1 [cytoplasm]

8043. YAR002C A mature GLER COPI uncoating and fission Rer1p Ret2p Cop1p Sec27p Sec21p Bet1p
   YAR002C_A_mature_COPI_G1 [cytoplasm] -> YAR002C_A_mature [endoplasmic reticulum]

8044. YAR002C_A_mature_GLER3_final demand
   YAR002C_A_mature [endoplasmic reticulum] -> YAR002C_A_folding [endoplasmic reticulum membrane]

8045. YBL040C_Post_translation_PSTA_sec_BIP_NEFS_complex
   6 H2O [cytoplasm] + 6 ATP [cytoplasm] + YBL040C_translocate_3 [cytoplasm] -> 6 H+ [cytoplasm] + 6 phosphate [cytoplasm] + 6 ADP [cytoplasm] + YBL040C [endoplasmic reticulum]

8046. YBL040C_ERADM_sec_Sbh1p_Sss1p_Ssh1p_Cdc48p_Ubx2p_Ufd1p_Npl4p_complex
   8 Ubiquitin_for_Transfer [cytoplasm] + YBL040C_misf_G5 [endoplasmic reticulum] -> 8 Ubiquitin [cytoplasm] + YBL040C_misf_G6 [cytoplasm]

8047. YBL040C_COPII_common_ERGLA_Sec12p_Sar1p_Sec23p_Sec24p_Erv29p COPII formation
   YBL040C_COP_coated [endoplasmic reticulum] -> YBL040C_COP_coated [cytoplasm]

8048. YBL040C_COPII_common_ERGLA_Ypt1p_Uso1p_bug1p_Bet3p_Bet5p_Trs20p_Trs23p_Trs31p_Trs33p COPII fusion
   H2O [cytoplasm] + GTP [cytoplasm] + YBL040C_COP_coated [cytoplasm] -> H+ [cytoplasm] + phosphate [cytoplasm] + GDP [cytoplasm] + YBL040C [Golgi]

8049. YBL040C mature GLER COPI formation Arf1p Gea1p Gea2p Rer1p Erd2p Cop1p Sec26p Sec27p Sec21p Ret2p Sec28p Ret3p
   2 H2O [cytoplasm] + 2 GTP [cytoplasm] + YBL040C_mature [Golgi] -> 2 H+ [cytoplasm] + 2 phosphate [cytoplasm] + 2 GDP [cytoplasm] + YBL040C_mature_COPI_G1 [cytoplasm]

8050. YBL040C mature GLER COPI uncoating and fission Rer1p Ret2p Cop1p Sec27p Sec21p Bet1p
   YBL040C_mature_COPI_G1 [cytoplasm] -> YBL040C_mature [endoplasmic reticulum]

8051. YBL040C_mature_GLER3_final demand
   YBL040C_mature [endoplasmic reticulum] -> YBL040C_folding [endoplasmic reticulum membrane]

8052. YBL050W_Post_translation_PSTA_sec_BIP_NEFS_complex
   7 H2O [cytoplasm] + 7 ATP [cytoplasm] + YBL050W_translocate_3 [cytoplasm] -> 7 H+ [cytoplasm] + 7 phosphate [cytoplasm] + 7 ADP [cytoplasm] + YBL050W [endoplasmic reticulum]

8053. YBL050W_Survaliancecplx formation of misfoled protein_Yos9p_Hrd1p_Hrd3p
   8 Ubiquitin_for_Transfer [cytoplasm] + YBL050W_misf_G5 [endoplasmic reticulum] -> 8 Ubiquitin [cytoplasm] + YBL050W_misf_G6 [cytoplasm]

8054. YBL050W_COPII_common_ERGLA_Sec12p_Sar1p_Sec23p_Sec24p_Erv29p COPII formation
   YBL050W_COP_coated [endoplasmic reticulum] -> YBL050W_COP_coated [cytoplasm]

8055. YBL050W_COPII_common_ERGLA_Ypt1p_Uso1p_bug1p_Bet3p_Bet5p_Trs20p_Trs23p_Trs31p_Trs33p COPII fusion
   H2O [cytoplasm] + GTP [cytoplasm] + YBL050W_COP_coated [cytoplasm] -> H+ [cytoplasm] + phosphate [cytoplasm] + GDP [cytoplasm] + YBL050W [Golgi]

8056. YBL050W mature CPYI Gga1p Gga2p Arf1p Apl4p Apl2p Apm1p Aps1p Chc1p Clc1p Pep12p Vps45p Vps5p Swa2p
   4 H2O [cytoplasm] + 4 GTP [cytoplasm] + YBL050W_mature [Golgi] -> 4 H+ [cytoplasm] + 4 phosphate [cytoplasm] + 4 GDP [cytoplasm] + YBL050W_mature_CPY_G1 [vacuole]

8057. YBL050W mature CPYII Vps4p Vps27p Apl6p Aps3p Apm3p Apl5p Vam3p
   H2O [cytoplasm] + ATP [cytoplasm] + YBL050W_mature_CPY_G1 [vacuole] -> H+ [cytoplasm] + phosphate [cytoplasm] + ADP [cytoplasm] + YBL050W_folding [vacuole]

8058. sec_Sec13p_Sec31p_Sec16p_Sed4p_Sec5p_Sec17p_complex_formation
   2 YLR208W_folding [cytoplasm] + 2 YDL195W_folding [cytoplasm] + 2 YPL085W_folding [endoplasmic reticulum membrane] + YCR067C_folding [endoplasmic reticulum membrane] + YDR166C_folding [cytoplasm] + YBL050W_folding [vacuole] -> sec_Sec13p_Sec31p_Sec16p_Sed4p_Sec5p_Sec17p_complex [endoplasmic reticulum membrane]

8059. YBR015C Signal peptidase
   H2O [cytoplasm] + YBR015C_translocate_3 [cytoplasm] -> YBR015C [endoplasmic reticulum] + YBR015C_sp [endoplasmic reticulum]

8060. YBR015C_export sp to cytosol
   YBR015C_sp [endoplasmic reticulum] -> YBR015C_sp [cytoplasm]

8061. YBR015C_M9_Survaliancecplx formation of misfoled protein_Yos9p_Hrd1p_Hrd3p
   8 Ubiquitin_for_Transfer [cytoplasm] + YBR015C_M9_misf_G5 [endoplasmic reticulum] -> 8 Ubiquitin [cytoplasm] + YBR015C_M9_misf_G6 [cytoplasm]

8062. YBR015C M9 ERAD sec Dsk2p Rad23p Png1p Uba1p complex
   YBR015C_M9_misf_G6 [cytoplasm] -> 6 N-acetyl-alpha-D-glucosamine 1-phosphate [cytoplasm] + 21 D-mannose [endoplasmic reticulum] + YBR015C_misfolding [cytoplasm]

8063. YBR015C_M8_COPII_common_ERGLA_Sec12p_Sar1p_Sec23p_Sec24p_Erv29p COPII formation
   YBR015C_M8_COP_coated [endoplasmic reticulum] -> YBR015C_M8_COP_coated [cytoplasm]

8064. YBR015C_M8_COPII_common_ERGLA_Ypt1p_Uso1p_bug1p_Bet3p_Bet5p_Trs20p_Trs23p_Trs31p_Trs33p COPII fusion
   H2O [cytoplasm] + GTP [cytoplasm] + YBR015C_M8_COP_coated [cytoplasm] -> H+ [cytoplasm] + phosphate [cytoplasm] + GDP [cytoplasm] + YBR015C_M8 [Golgi]

8065. YBR015C M8 GNG G4 mature transportFromGolgiToOthercompartment
   YBR015C_M8_GNG_G4_mature [Golgi] -> YBR015C_folding [Golgi membrane]

8066. sec_Mnn1p_Mnn2p_Mnn5p_complex_formation
   YER001W_folding [Golgi membrane] + YBR015C_folding [Golgi membrane] + YJL186W_folding [Golgi] -> sec_Mnn1p_Mnn2p_Mnn5p_complex [Golgi membrane]

8067. YBR170C_Post_translation_PSTA_sec_BIP_NEFS_complex
   15 H2O [cytoplasm] + 15 ATP [cytoplasm] + YBR170C_translocate_3 [cytoplasm] -> 15 H+ [cytoplasm] + 15 phosphate [cytoplasm] + 15 ADP [cytoplasm] + YBR170C [endoplasmic reticulum]

8068. YBR170C_Survaliancecplx formation of misfoled protein_Yos9p_Hrd1p_Hrd3p
   8 Ubiquitin_for_Transfer [cytoplasm] + YBR170C_misf_G5 [endoplasmic reticulum] -> 8 Ubiquitin [cytoplasm] + YBR170C_misf_G6 [cytoplasm]

8069. YBR170C_COPII_common_ERGLA_Sec12p_Sar1p_Sec23p_Sec24p_Erv29p COPII formation
   YBR170C_COP_coated [endoplasmic reticulum] -> YBR170C_COP_coated [cytoplasm]

8070. YBR170C_COPII_common_ERGLA_Ypt1p_Uso1p_bug1p_Bet3p_Bet5p_Trs20p_Trs23p_Trs31p_Trs33p COPII fusion
   H2O [cytoplasm] + GTP [cytoplasm] + YBR170C_COP_coated [cytoplasm] -> H+ [cytoplasm] + phosphate [cytoplasm] + GDP [cytoplasm] + YBR170C [Golgi]

8071. YBR170C mature GLER COPI formation Arf1p Gea1p Gea2p Rer1p Erd2p Cop1p Sec26p Sec27p Sec21p Ret2p Sec28p Ret3p
   2 H2O [cytoplasm] + 2 GTP [cytoplasm] + YBR170C_mature [Golgi] -> 2 H+ [cytoplasm] + 2 phosphate [cytoplasm] + 2 GDP [cytoplasm] + YBR170C_mature_COPI_G1 [cytoplasm]

8072. YBR170C mature GLER COPI uncoating and fission Rer1p Ret2p Cop1p Sec27p Sec21p Bet1p
   YBR170C_mature_COPI_G1 [cytoplasm] -> YBR170C_mature [endoplasmic reticulum]

8073. YBR171W Signal peptidase
   H2O [cytoplasm] + YBR171W_translocate_3 [cytoplasm] -> YBR171W [endoplasmic reticulum] + YBR171W_sp [endoplasmic reticulum]

8074. YBR171W_export sp to cytosol
   YBR171W_sp [endoplasmic reticulum] -> YBR171W_sp [cytoplasm]

8075. YBR171W M9 ERADM sec Sbh1p Sss1p Ssh1p Cdc48p Ubx2p Ufd1p Npl4p complex
   8 Ubiquitin_for_Transfer [cytoplasm] + YBR171W_M9_misf_G5 [endoplasmic reticulum] -> 8 Ubiquitin [cytoplasm] + YBR171W_M9_misf_G6 [cytoplasm]

8076. YBR171W M9 ERAD sec Dsk2p Rad23p Png1p Uba1p complex
   YBR171W_M9_misf_G6 [cytoplasm] -> 4 N-acetyl-alpha-D-glucosamine 1-phosphate [cytoplasm] + 14 D-mannose [endoplasmic reticulum] + YBR171W_misfolding [cytoplasm]

8077. YBR171W_M8_COPII_common_ERGLA_Sec12p_Sar1p_Sec23p_Sec24p_Erv29p COPII formation
   YBR171W_M8_COP_coated [endoplasmic reticulum] -> YBR171W_M8_COP_coated [cytoplasm]

8078. YBR171W_M8_COPII_common_ERGLA_Ypt1p_Uso1p_bug1p_Bet3p_Bet5p_Trs20p_Trs23p_Trs31p_Trs33p COPII fusion
   H2O [cytoplasm] + GTP [cytoplasm] + YBR171W_M8_COP_coated [cytoplasm] -> H+ [cytoplasm] + phosphate [cytoplasm] + GDP [cytoplasm] + YBR171W_M8 [Golgi]

8079. YBR171W M8 GNG G4 mature GLER COPI formation Arf1p Gea1p Gea2p Rer1p Erd2p Cop1p Sec26p Sec27p Sec21p Ret2p Sec28p Ret3p
   2 H2O [cytoplasm] + 2 GTP [cytoplasm] + YBR171W_M8_GNG_G4_mature [Golgi] -> 2 H+ [cytoplasm] + 2 phosphate [cytoplasm] + 2 GDP [cytoplasm] + YBR171W_M8_GNG_G4_mature_COPI_G1 [cytoplasm]

8080. YBR171W M8 GNG G4 mature GLER COPI uncoating and fission Rer1p Ret2p Cop1p Sec27p Sec21p Bet1p
   YBR171W_M8_GNG_G4_mature_COPI_G1 [cytoplasm] -> YBR171W_mature [endoplasmic reticulum]

8081. YBR171W_M8_GNG_G4_mature_GLER3_final demand
   YBR171W_mature [endoplasmic reticulum] -> YBR171W_folding [endoplasmic reticulum membrane]

8082. sec_SEC61SEC63C_complex_formation
   YER087C_B_folding [endoplasmic reticulum membrane] + YLR378C_folding [endoplasmic reticulum membrane] + YDR086C_folding [endoplasmic reticulum membrane] + YBR171W_folding [endoplasmic reticulum membrane] + YOR254C_folding [endoplasmic reticulum membrane] + YLR292C_folding [cytoplasm] + YPL094C_folding [endoplasmic reticulum membrane] -> sec_SEC61SEC63C_complex [endoplasmic reticulum membrane]

8083. YBR201W Signal peptidase
   H2O [cytoplasm] + YBR201W_translocate_3 [cytoplasm] -> YBR201W [endoplasmic reticulum] + YBR201W_sp [endoplasmic reticulum]

8084. YBR201W_export sp to cytosol
   YBR201W_sp [endoplasmic reticulum] -> YBR201W_sp [cytoplasm]

8085. YBR201W_ERADM_sec_Sbh1p_Sss1p_Ssh1p_Cdc48p_Ubx2p_Ufd1p_Npl4p_complex
   8 Ubiquitin_for_Transfer [cytoplasm] + YBR201W_misf_G5 [endoplasmic reticulum] -> 8 Ubiquitin [cytoplasm] + YBR201W_misf_G6 [cytoplasm]

8086. YBR201W_COPII_common_ERGLA_Sec12p_Sar1p_Sec23p_Sec24p_Erv29p COPII formation
   YBR201W_COP_coated [endoplasmic reticulum] -> YBR201W_COP_coated [cytoplasm]

8087. YBR201W_COPII_common_ERGLA_Ypt1p_Uso1p_bug1p_Bet3p_Bet5p_Trs20p_Trs23p_Trs31p_Trs33p COPII fusion
   H2O [cytoplasm] + GTP [cytoplasm] + YBR201W_COP_coated [cytoplasm] -> H+ [cytoplasm] + phosphate [cytoplasm] + GDP [cytoplasm] + YBR201W [Golgi]

8088. YBR201W mature GLER COPI formation Arf1p Gea1p Gea2p Rer1p Erd2p Cop1p Sec26p Sec27p Sec21p Ret2p Sec28p Ret3p
   2 H2O [cytoplasm] + 2 GTP [cytoplasm] + YBR201W_mature [Golgi] -> 2 H+ [cytoplasm] + 2 phosphate [cytoplasm] + 2 GDP [cytoplasm] + YBR201W_mature_COPI_G1 [cytoplasm]

8089. YBR201W mature GLER COPI uncoating and fission Rer1p Ret2p Cop1p Sec27p Sec21p Bet1p
   YBR201W_mature_COPI_G1 [cytoplasm] -> YBR201W_mature [endoplasmic reticulum]

8090. YBR201W_mature_GLER3_final demand
   YBR201W_mature [endoplasmic reticulum] -> YBR201W_folding [endoplasmic reticulum membrane]

8091. YBR254C_Post_translation_PSTA_sec_BIP_NEFS_complex
   4 H2O [cytoplasm] + 4 ATP [cytoplasm] + YBR254C_translocate_3 [cytoplasm] -> 4 H+ [cytoplasm] + 4 phosphate [cytoplasm] + 4 ADP [cytoplasm] + YBR254C [endoplasmic reticulum]

8092. YBR254C_Survaliancecplx formation of misfoled protein_Yos9p_Hrd1p_Hrd3p
   8 Ubiquitin_for_Transfer [cytoplasm] + YBR254C_misf_G5 [endoplasmic reticulum] -> 8 Ubiquitin [cytoplasm] + YBR254C_misf_G6 [cytoplasm]

8093. YBR254C_COPII_common_ERGLA_Sec12p_Sar1p_Sec23p_Sec24p_Erv29p COPII formation
   YBR254C_COP_coated [endoplasmic reticulum] -> YBR254C_COP_coated [cytoplasm]

8094. YBR254C_COPII_common_ERGLA_Ypt1p_Uso1p_bug1p_Bet3p_Bet5p_Trs20p_Trs23p_Trs31p_Trs33p COPII fusion
   H2O [cytoplasm] + GTP [cytoplasm] + YBR254C_COP_coated [cytoplasm] -> H+ [cytoplasm] + phosphate [cytoplasm] + GDP [cytoplasm] + YBR254C [Golgi]

8095. YBR283C_Post_translation_PSTA_sec_BIP_NEFS_complex
   12 H2O [cytoplasm] + 12 ATP [cytoplasm] + YBR283C_translocate_3 [cytoplasm] -> 12 H+ [cytoplasm] + 12 phosphate [cytoplasm] + 12 ADP [cytoplasm] + YBR283C [endoplasmic reticulum]

8096. YBR283C_ERADM_sec_Sbh1p_Sss1p_Ssh1p_Cdc48p_Ubx2p_Ufd1p_Npl4p_complex
   8 Ubiquitin_for_Transfer [cytoplasm] + YBR283C_misf_G5 [endoplasmic reticulum] -> 8 Ubiquitin [cytoplasm] + YBR283C_misf_G6 [cytoplasm]

8097. YBR283C_COPII_common_ERGLA_Sec12p_Sar1p_Sec23p_Sec24p_Erv29p COPII formation
   YBR283C_COP_coated [endoplasmic reticulum] -> YBR283C_COP_coated [cytoplasm]

8098. YBR283C_COPII_common_ERGLA_Ypt1p_Uso1p_bug1p_Bet3p_Bet5p_Trs20p_Trs23p_Trs31p_Trs33p COPII fusion
   H2O [cytoplasm] + GTP [cytoplasm] + YBR283C_COP_coated [cytoplasm] -> H+ [cytoplasm] + phosphate [cytoplasm] + GDP [cytoplasm] + YBR283C [Golgi]

8099. YBR283C mature GLER COPI formation Arf1p Gea1p Gea2p Rer1p Erd2p Cop1p Sec26p Sec27p Sec21p Ret2p Sec28p Ret3p
   2 H2O [cytoplasm] + 2 GTP [cytoplasm] + YBR283C_mature [Golgi] -> 2 H+ [cytoplasm] + 2 phosphate [cytoplasm] + 2 GDP [cytoplasm] + YBR283C_mature_COPI_G1 [cytoplasm]

8100. YBR283C mature GLER COPI uncoating and fission Rer1p Ret2p Cop1p Sec27p Sec21p Bet1p
   YBR283C_mature_COPI_G1 [cytoplasm] -> YBR283C_mature [endoplasmic reticulum]

8101. YBR283C_mature_GLER3_final demand
   YBR283C_mature [endoplasmic reticulum] -> YBR283C_folding [endoplasmic reticulum membrane]

8102. sec_Sbh1p_Sss1p_Ssh1p_Cdc48p_Ubx2p_Ufd1p_Npl4p_complex_formation
   YER087C_B_folding [endoplasmic reticulum membrane] + YDR086C_folding [endoplasmic reticulum membrane] + YBR283C_folding [endoplasmic reticulum membrane] + 6 YDL126C_folding [endoplasmic reticulum] + YGR048W_folding [endoplasmic reticulum membrane] + YBR170C_folding [endoplasmic reticulum] + YML013W_folding [endoplasmic reticulum membrane] -> sec_Sbh1p_Sss1p_Ssh1p_Cdc48p_Ubx2p_Ufd1p_Npl4p_complex [endoplasmic reticulum membrane]

8103. YCL001W_Post_translation_PSTA_sec_BIP_NEFS_complex
   5 H2O [cytoplasm] + 5 ATP [cytoplasm] + YCL001W_translocate_3 [cytoplasm] -> 5 H+ [cytoplasm] + 5 phosphate [cytoplasm] + 5 ADP [cytoplasm] + YCL001W [endoplasmic reticulum]

8104. YCL001W_Survaliancecplx formation of misfoled protein_Yos9p_Hrd1p_Hrd3p
   8 Ubiquitin_for_Transfer [cytoplasm] + YCL001W_misf_G5 [endoplasmic reticulum] -> 8 Ubiquitin [cytoplasm] + YCL001W_misf_G6 [cytoplasm]

8105. YCL001W_COPII_common_ERGLA_Sec12p_Sar1p_Sec23p_Sec24p_Erv29p COPII formation
   YCL001W_COP_coated [endoplasmic reticulum] -> YCL001W_COP_coated [cytoplasm]

8106. YCL001W_COPII_common_ERGLA_Ypt1p_Uso1p_bug1p_Bet3p_Bet5p_Trs20p_Trs23p_Trs31p_Trs33p COPII fusion
   H2O [cytoplasm] + GTP [cytoplasm] + YCL001W_COP_coated [cytoplasm] -> H+ [cytoplasm] + phosphate [cytoplasm] + GDP [cytoplasm] + YCL001W [Golgi]